Teichoic acid biosynthesis - Saccharolobus solfataricus SULA
KEGG pathway ssoa00552
Organism: Saccharolobus solfataricus SULA (Prokaryotes > Archaea > Thermoproteota > Saccharolobus)
Projected from a reference pathway through KEGG orthologs, so not all of it need apply to this organism.
Class: Metabolism > Glycan biosynthesis and metabolism

Reactions
- di-trans,poly-cis-Undecaprenyl diphosphate => di-trans,poly-cis-Undecaprenyl phosphate. di-trans,poly-cis-Undecaprenyl diphosphate + H2O <=> di-trans,poly-cis-Undecaprenyl phosphate + Orthophosphate (R05627, EC 3.6.1.27). Catalysed by undecaprenyl-diphosphatase: SULA_2643.
